A KEGG organism pathway
Organism: Escherichia coli O127:H6 E2348/69 (EPEC) (Prokaryotes > Bacteria > Enterobacteria > Escherichia)
Derived from the reference map by orthology, which does not show that the pathway is active here.

## Reaction sequence 1
1) alpha-D-Glucose => alpha-D-Glucose 6-phosphate. ATP + alpha-D-Glucose <=> ADP + alpha-D-Glucose 6-phosphate (R01786, EC 2.7.1.2). Catalysed by glucokinase: glk (E2348C_2581).
2) alpha-D-Glucose 6-phosphate <=> D-Fructose 6-phosphate (R13199, EC 5.3.1.9). Catalysed by glucose-6-phosphate isomerase: pgi (E2348C_4340).
3) D-Fructose 6-phosphate => D-Fructose 1,6-bisphosphate. ATP + D-Fructose 6-phosphate <=> ADP + D-Fructose 1,6-bisphosphate (R00756, EC 2.7.1.11). Catalysed by 6-phosphofructokinase 1: pfkA (E2348C_4220); 6-phosphofructokinase 2: pfkB (E2348C_1852).
4) D-Fructose 1,6-bisphosphate <=> Glycerone phosphate + D-Glyceraldehyde 3-phosphate (R01068, EC 4.1.2.13). Catalysed by fructose-bisphosphate aldolase, class II: E2348C_3922, fbaA (E2348C_3172), E2348C_3923; fructose-bisphosphate aldolase, class I: fbaB (E2348C_2242).
5) Glycerone phosphate <=> D-Glyceraldehyde 3-phosphate. D-Glyceraldehyde 3-phosphate <=> Glycerone phosphate (R01015, EC 5.3.1.1). Catalysed by triosephosphate isomerase (TIM): tpiA (E2348C_4223).
6) D-Glyceraldehyde 3-phosphate <=> 3-Phospho-D-glyceroyl phosphate. D-Glyceraldehyde 3-phosphate + Orthophosphate + NAD+ <=> 3-Phospho-D-glyceroyl phosphate + NADH + H+ (R01061, EC 1.2.1.12). Catalysed by glyceraldehyde 3-phosphate dehydrogenase (phosphorylating): gapA (E2348C_1906), gapC (E2348C_1554).
7) 3-Phospho-D-glyceroyl phosphate <=> 3-Phospho-D-glycerate. ATP + 3-Phospho-D-glycerate <=> ADP + 3-Phospho-D-glyceroyl phosphate (R01512, EC 2.7.2.3). Catalysed by phosphoglycerate kinase: pgk (E2348C_3173).
8) 3-Phospho-D-glycerate <=> 2-Phospho-D-glycerate. 2-Phospho-D-glycerate <=> 3-Phospho-D-glycerate (R01518, EC 5.4.2.11, 5.4.2.12). Catalysed by 2,3-bisphosphoglycerate-dependent phosphoglycerate mutase: gpmA (E2348C_0632); 2,3-bisphosphoglycerate-independent phosphoglycerate mutase: gpmM (E2348C_3861).
9) 2-Phospho-D-glycerate <=> Phosphoenolpyruvate. 2-Phospho-D-glycerate <=> Phosphoenolpyruvate + H2O (R00658, EC 4.2.1.11). Catalysed by enolase 1/2/3: eno (E2348C_3046).
10) Phosphoenolpyruvate => Pyruvate. ATP + Pyruvate <=> ADP + Phosphoenolpyruvate (R00200, EC 2.7.1.40). Catalysed by pyruvate kinase: pykA (E2348C_1979), pykF (E2348C_1761).

## Reaction sequence 2
1) Oxaloacetate => Phosphoenolpyruvate. ATP + Oxaloacetate <=> ADP + Phosphoenolpyruvate + CO2 (R00341, EC 4.1.1.49). Catalysed by phosphoenolpyruvate carboxykinase (ATP): pck (E2348C_3647).
2) Phosphoenolpyruvate <=> 2-Phospho-D-glycerate. Reaction R00658 (eno), as in step 9 of reaction sequence 1.
3) 2-Phospho-D-glycerate <=> 3-Phospho-D-glycerate. Reaction R01518 (gpmA, gpmM), as in step 8 of reaction sequence 1.
4) 3-Phospho-D-glycerate <=> 3-Phospho-D-glyceroyl phosphate. Reaction R01512 (pgk), as in step 7 of reaction sequence 1.
5) 3-Phospho-D-glyceroyl phosphate <=> D-Glyceraldehyde 3-phosphate. Reaction R01061 (gapA, gapC), as in step 6 of reaction sequence 1.
6) D-Glyceraldehyde 3-phosphate <=> Glycerone phosphate. Reaction R01015 (tpiA), as in step 5 of reaction sequence 1.
7) Glycerone phosphate + D-Glyceraldehyde 3-phosphate <=> D-Fructose 1,6-bisphosphate. Reaction R01068 (E2348C_3922, fbaA, E2348C_3923, fbaB), as in step 4 of reaction sequence 1.
8) D-Fructose 1,6-bisphosphate => D-Fructose 6-phosphate. D-Fructose 1,6-bisphosphate + H2O <=> D-Fructose 6-phosphate + Orthophosphate (R00762, EC 3.1.3.11). Catalysed by fructose-1,6-bisphosphatase II: glpX (E2348C_4229), yggF (E2348C_3182); fructose-1,6-bisphosphatase I: fbp (E2348C_4558).

## Reaction sequence 3
1) Pyruvate + Thiamin diphosphate => 2-(alpha-Hydroxyethyl)thiamine diphosphate. Pyruvate + Thiamin diphosphate <=> 2-(alpha-Hydroxyethyl)thiamine diphosphate + CO2 (R00014, EC 1.2.4.1). Catalysed by pyruvate dehydrogenase E1 component: aceE (E2348C_0117).
2) 2-(alpha-Hydroxyethyl)thiamine diphosphate + Enzyme N6-(lipoyl)lysine <=> [Dihydrolipoyllysine-residue acetyltransferase] S-acetyldihydrolipoyllysine + Thiamin diphosphate (R03270, EC 1.2.4.1). Catalysed by pyruvate dehydrogenase E1 component: aceE.
3) [Dihydrolipoyllysine-residue acetyltransferase] S-acetyldihydrolipoyllysine <=> Acetyl-CoA + Enzyme N6-(dihydrolipoyl)lysine. Acetyl-CoA + Enzyme N6-(dihydrolipoyl)lysine <=> CoA + [Dihydrolipoyllysine-residue acetyltransferase] S-acetyldihydrolipoyllysine (R02569, EC 2.3.1.12). Catalysed by pyruvate dehydrogenase E2 component (dihydrolipoyllysine-residue acetyltransferase): aceF (E2348C_0118).
* Alternative to steps 1-3: Pyruvate => Acetyl-CoA. Pyruvate + CoA + NAD+ <=> Acetyl-CoA + CO2 + NADH + H+ (R00209, EC 1.2.1.104). Catalysed by pyruvate dehydrogenase E1 component: aceE; dihydrolipoyl dehydrogenase: E2348C_4372, lpd (E2348C_0119); pyruvate dehydrogenase E2 component (dihydrolipoyllysine-residue acetyltransferase): aceF. Alternatively: 2 Reduced ferredoxin + Acetyl-CoA + CO2 + 2 H+ <=> 2 Oxidized ferredoxin + Pyruvate + CoA (R01196, EC 1.2.7.1). Catalysed by pyruvate-ferredoxin/flavodoxin oxidoreductase: ydbK (E2348C_1539). Alternatively: Pyruvate + CoA + Oxidized flavodoxin <=> Acetyl-CoA + CO2 + Reduced flavodoxin (R10866, EC 1.2.8.1). Catalysed by pyruvate-ferredoxin/flavodoxin oxidoreductase: ydbK.
4) Enzyme N6-(dihydrolipoyl)lysine <=> Enzyme N6-(lipoyl)lysine. Enzyme N6-(dihydrolipoyl)lysine + NAD+ <=> Enzyme N6-(lipoyl)lysine + NADH + H+ (R07618, EC 1.8.1.4). Catalysed by dihydrolipoyl dehydrogenase: E2348C_4372, lpd.

## Further reactions
* alpha-D-Glucose <=> beta-D-Glucose (R01602, EC 5.1.3.3). Catalysed by aldose 1-epimerase: galM (E2348C_0633), yphB (E2348C_2821), yihW (E2348C_4185).
* beta-D-Glucose => beta-D-Glucose 6-phosphate. ATP + beta-D-Glucose <=> ADP + beta-D-Glucose 6-phosphate (R01600, EC 2.7.1.2). Catalysed by glucokinase: glk.
* alpha-D-Glucose 6-phosphate <=> beta-D-Glucose 6-phosphate (R02739, EC 5.1.3.15, 5.3.1.9). Catalysed by glucose-6-phosphate 1-epimerase: yeaD (E2348C_1907); glucose-6-phosphate isomerase: pgi.
* alpha-D-Glucose 6-phosphate <=> beta-D-Fructose 6-phosphate (R02740, EC 5.3.1.9). Catalysed by glucose-6-phosphate isomerase: pgi.
* Pyruvate <=> Phosphoenolpyruvate. ATP + Pyruvate + H2O <=> AMP + Phosphoenolpyruvate + Orthophosphate (R00199, EC 2.7.9.2). Catalysed by pyruvate, water dikinase: pps (E2348C_1787).
* Acetate => Acetyl-CoA. ATP + Acetate + CoA <=> AMP + Diphosphate + Acetyl-CoA (R00235, EC 6.2.1.1). Catalysed by acetyl-CoA synthetase: acs (E2348C_4392).
* Acetaldehyde <=> Acetate. Acetaldehyde + NADP+ + H2O <=> Acetate + NADPH + H+ (R00711, EC 1.2.1.-). Catalysed by aldehyde dehydrogenase: aldB (E2348C_3837).
* (S)-Lactate <=> Pyruvate. (S)-Lactate + NAD+ <=> Pyruvate + NADH + H+ (R00703, EC 1.1.1.27). Catalysed by L-lactate dehydrogenase: E2348C_4376.
* Ethanol <=> Acetaldehyde. Ethanol + NADP+ <=> Acetaldehyde + NADPH + H+ (R00746, EC 1.1.1.2). Catalysed by alcohol/geraniol dehydrogenase (NADP+): yjgB (E2348C_4588).
* Ethanol <=> Acetaldehyde. Ethanol + NAD+ <=> Acetaldehyde + NADH + H+ (R00754, EC 1.1.1.1). Catalysed by S-(hydroxymethyl)glutathione dehydrogenase / alcohol dehydrogenase: frmA (E2348C_0303); alcohol dehydrogenase: eutG (E2348C_2687); acetaldehyde dehydrogenase / alcohol dehydrogenase: adhE (E2348C_1367); alcohol dehydrogenase, propanol-preferring: adhP (E2348C_1612); alcohol dehydrogenase: yiaY (E2348C_3839).
* D-Glucose 1-phosphate => alpha-D-Glucose. D-Glucose 1-phosphate + H2O <=> alpha-D-Glucose + Orthophosphate (R00947, EC 3.1.3.10). Catalysed by glucose-1-phosphatase: agp (E2348C_1052); glucose-1-phosphatase: yihX (E2348C_4186).
* D-Glucose 1-phosphate <=> alpha-D-Glucose 6-phosphate (R00959, EC 5.4.2.2). Catalysed by phosphoglucomutase: pgm (E2348C_0580).
* D-Glucose => alpha-D-Glucose 6-phosphate. Protein N(pi)-phospho-L-histidine + D-Glucose <=> Protein histidine + alpha-D-Glucose 6-phosphate (R02738, EC 2.7.1.199). Catalysed by sugar PTS system EIIA component: crr (E2348C_2603); glucose PTS system EIICB or EIICBA component: ptsG (E2348C_1193); maltose/glucose PTS system EIICB component: malX (E2348C_1706); glucose PTS system EIICBA or EIICB component: E2348C_4132.
* Salicin => Salicin 6-phosphate. Protein N(pi)-phospho-L-histidine + Salicin <=> Protein histidine + Salicin 6-phosphate (R04394, EC 2.7.1.-). Catalysed by sugar PTS system EIIA component: crr.
* Salicin 6-phosphate => beta-D-Glucose 6-phosphate. Salicin 6-phosphate + H2O <=> Salicyl alcohol + beta-D-Glucose 6-phosphate (R05134, EC 3.2.1.86). Catalysed by 6-phospho-beta-glucosidase: chbF (E2348C_1862); 6-phospho-beta-glucosidase: bglA (E2348C_3154), bglB (E2348C_4031).
* Arbutin => Arbutin 6-phosphate. Protein N(pi)-phospho-L-histidine + Arbutin <=> Protein histidine + Arbutin 6-phosphate (R05132, EC 2.7.1.-). Catalysed by sugar PTS system EIIA component: crr.
* Arbutin 6-phosphate => beta-D-Glucose 6-phosphate. Arbutin 6-phosphate + H2O <=> Hydroquinone + beta-D-Glucose 6-phosphate (R05133, EC 3.2.1.86). Catalysed by 6-phospho-beta-glucosidase: chbF; 6-phospho-beta-glucosidase: bglA, bglB.

Name of this pathway: Glycolysis / Gluconeogenesis - Escherichia coli O127:H6 E2348/69 (EPEC)
KEGG pathway ecg00010
Class: Metabolism > Carbohydrate metabolism

Glycolysis is the process of converting glucose into pyruvate and generating small amounts of ATP (energy) and NADH (reducing power). It is a central pathway that produces important precursor metabolites: six-carbon compounds of glucose-6P and fructose-6P and three-carbon compounds of glycerone-P, glyceraldehyde-3P, glycerate-3P, phosphoenolpyruvate, and pyruvate. Acetyl-CoA, another important precursor metabolite, is produced by oxidative decarboxylation of pyruvate. When the enzyme genes of this pathway are examined in completely sequenced genomes, the reaction steps of three-carbon compounds from glycerone-P to pyruvate form a conserved core module, which is found in almost all organisms and which sometimes contains operon structures in bacterial genomes. Gluconeogenesis is a synthesis pathway of glucose from noncarbohydrate precursors. It is essentially a reversal of glycolysis with minor variations of alternative paths.

## Modules complete in this genome
* Glycolysis, core module involving three-carbon compounds (M00002)
* Gluconeogenesis, oxaloacetate => fructose-6P (M00003)
* Glycolysis (Embden-Meyerhof pathway), glucose => pyruvate (M00001)
* Pyruvate oxidation, pyruvate => acetyl-CoA (M00307)
